Pathway: Purine metabolism - Alcanivorax sp. NBRC 101098
KEGG pathway aln00230
Organism: Alcanivorax sp. NBRC 101098 (Prokaryotes > Bacteria > other Gammaproteobacteria > Alcanivorax)
Genes are placed on KEGG's reference pathway by orthology. The organism may not use every step.
Class: Metabolism > Nucleotide metabolism

[De novo purine biosynthesis, PRPP + glutamine => IMP (module M00048, complete in this genome)]
1) 5-Phospho-alpha-D-ribose 1-diphosphate + L-Glutamine => 5-Phosphoribosylamine. 5-Phosphoribosylamine + Diphosphate + L-Glutamate <=> L-Glutamine + 5-Phospho-alpha-D-ribose 1-diphosphate + H2O (R01072, EC 2.4.2.14). Catalysed by amidophosphoribosyltransferase: AS19_15030.
2) 5-Phosphoribosylamine => 5'-Phosphoribosylglycinamide. ATP + 5-Phosphoribosylamine + Glycine <=> ADP + Orthophosphate + 5'-Phosphoribosylglycinamide (R04144, EC 6.3.4.13). Catalysed by phosphoribosylamine---glycine ligase: AS19_20800.
3) 5'-Phosphoribosylglycinamide => 5'-Phosphoribosyl-N-formylglycinamide. 10-Formyltetrahydrofolate + 5'-Phosphoribosylglycinamide <=> Tetrahydrofolate + 5'-Phosphoribosyl-N-formylglycinamide (R04325, EC 2.1.2.2). Catalysed by phosphoribosylglycinamide formyltransferase 1: AS19_16280. Alternatively: Formate + ATP + 5'-Phosphoribosylglycinamide <=> ADP + Orthophosphate + 5'-Phosphoribosyl-N-formylglycinamide (R06974, EC 6.3.1.21). Catalysed by phosphoribosylglycinamide formyltransferase 2: AS19_08690.
4) 5'-Phosphoribosyl-N-formylglycinamide => 2-(Formamido)-N1-(5'-phosphoribosyl)acetamidine. ATP + 5'-Phosphoribosyl-N-formylglycinamide + L-Glutamine + H2O <=> ADP + Orthophosphate + 2-(Formamido)-N1-(5'-phosphoribosyl)acetamidine + L-Glutamate (R04463, EC 6.3.5.3). Catalysed by phosphoribosylformylglycinamidine synthase: AS19_08320.
5) 2-(Formamido)-N1-(5'-phosphoribosyl)acetamidine => Aminoimidazole ribotide. ATP + 2-(Formamido)-N1-(5'-phosphoribosyl)acetamidine <=> ADP + Orthophosphate + Aminoimidazole ribotide (R04208, EC 6.3.3.1). Catalysed by phosphoribosylformylglycinamidine cyclo-ligase: AS19_16270.
6) Aminoimidazole ribotide => 5-Carboxyamino-1-(5-phospho-D-ribosyl)imidazole. ATP + Aminoimidazole ribotide + HCO3- <=> ADP + Orthophosphate + 5-Carboxyamino-1-(5-phospho-D-ribosyl)imidazole (R07404, EC 6.3.4.18). Catalysed by 5-(carboxyamino)imidazole ribonucleotide synthase: AS19_01770.
7) 5-Carboxyamino-1-(5-phospho-D-ribosyl)imidazole <=> 1-(5-Phospho-D-ribosyl)-5-amino-4-imidazolecarboxylate (R07405, EC 5.4.99.18). Catalysed by 5-(carboxyamino)imidazole ribonucleotide mutase: AS19_01760.
8) 1-(5-Phospho-D-ribosyl)-5-amino-4-imidazolecarboxylate <=> 1-(5'-Phosphoribosyl)-5-amino-4-(N-succinocarboxamide)-imidazole. ATP + 1-(5-Phospho-D-ribosyl)-5-amino-4-imidazolecarboxylate + L-Aspartate <=> ADP + Orthophosphate + 1-(5'-Phosphoribosyl)-5-amino-4-(N-succinocarboxamide)-imidazole (R04591, EC 6.3.2.6). Catalysed by phosphoribosylaminoimidazole-succinocarboxamide synthase: AS19_08260.
9) 1-(5'-Phosphoribosyl)-5-amino-4-(N-succinocarboxamide)-imidazole <=> 1-(5'-Phosphoribosyl)-5-amino-4-imidazolecarboxamide. 1-(5'-Phosphoribosyl)-5-amino-4-(N-succinocarboxamide)-imidazole <=> Fumarate + 1-(5'-Phosphoribosyl)-5-amino-4-imidazolecarboxamide (R04559, EC 4.3.2.2). Catalysed by adenylosuccinate lyase: AS19_13450.
10) 1-(5'-Phosphoribosyl)-5-amino-4-imidazolecarboxamide => 1-(5'-Phosphoribosyl)-5-formamido-4-imidazolecarboxamide. 10-Formyltetrahydrofolate + 1-(5'-Phosphoribosyl)-5-amino-4-imidazolecarboxamide <=> Tetrahydrofolate + 1-(5'-Phosphoribosyl)-5-formamido-4-imidazolecarboxamide (R04560, EC 2.1.2.3). Catalysed by phosphoribosylaminoimidazolecarboxamide formyltransferase / IMP cyclohydrolase: AS19_20790.
11) 1-(5'-Phosphoribosyl)-5-formamido-4-imidazolecarboxamide <=> IMP. IMP + H2O <=> 1-(5'-Phosphoribosyl)-5-formamido-4-imidazolecarboxamide (R01127, EC 3.5.4.10). Catalysed by phosphoribosylaminoimidazolecarboxamide formyltransferase / IMP cyclohydrolase: AS19_20790.

[Guanine ribonucleotide biosynthesis, IMP => GDP,GTP (module M00050, complete in this genome)]
1) IMP => Xanthosine 5'-phosphate. IMP + NAD+ + H2O <=> Xanthosine 5'-phosphate + NADH + H+ (R01130, EC 1.1.1.205). Catalysed by IMP dehydrogenase: AS19_19150.
2) Xanthosine 5'-phosphate => GMP. ATP + Xanthosine 5'-phosphate + Ammonia <=> AMP + Diphosphate + GMP (R01230, EC 6.3.5.2). Catalysed by GMP synthase (glutamine-hydrolysing): AS19_00520, AS19_19080, AS19_19140. Alternatively: ATP + Xanthosine 5'-phosphate + L-Glutamine + H2O <=> AMP + Diphosphate + GMP + L-Glutamate (R01231, EC 6.3.5.2). Catalysed by GMP synthase (glutamine-hydrolysing): AS19_00520, AS19_19080, AS19_19140.
3) GMP <=> GDP. ATP + GMP <=> ADP + GDP (R00332, EC 2.7.4.8). Catalysed by guanylate kinase: AS19_01840.
4) GDP <=> GTP. ATP + GDP <=> ADP + GTP (R00330, EC 2.7.4.6). Catalysed by nucleoside-diphosphate kinase: AS19_19280.

[Adenine ribonucleotide biosynthesis, IMP => ADP,ATP (module M00049, complete in this genome)]
1) IMP => N6-(1,2-Dicarboxyethyl)-AMP. GTP + IMP + L-Aspartate <=> GDP + Orthophosphate + N6-(1,2-Dicarboxyethyl)-AMP (R01135, EC 6.3.4.4). Catalysed by adenylosuccinate synthase: AS19_22510.
2) N6-(1,2-Dicarboxyethyl)-AMP => AMP. N6-(1,2-Dicarboxyethyl)-AMP <=> Fumarate + AMP (R01083, EC 4.3.2.2). Catalysed by adenylosuccinate lyase: AS19_13450.
3) AMP <=> ADP. ATP + AMP <=> 2 ADP (R00127, EC 2.7.4.3). Catalysed by adenylate kinase: AS19_08900.
4) ADP <=> ATP. ATP + NDP <=> ADP + Nucleoside triphosphate (R00331, EC 2.7.4.6). Catalysed by nucleoside-diphosphate kinase: AS19_19280.

[Deoxyribonucleotide biosynthesis, ADP/GDP/CDP/UDP => dATP/dGTP/dCTP/dUTP (module M00053, complete in this genome)]
1) ADP => dADP. dADP + Thioredoxin disulfide + H2O <=> Thioredoxin + ADP (R02017, EC 1.17.4.1). Catalysed by ribonucleoside-diphosphate reductase alpha chain: AS19_07320; ribonucleoside-diphosphate reductase beta chain: AS19_07310.
2) dADP <=> dATP. ATP + dADP <=> ADP + dATP (R01137, EC 2.7.4.6). Catalysed by nucleoside-diphosphate kinase: AS19_19280.
3) New starting compound: GDP => dGDP. dGDP + Thioredoxin disulfide + H2O <=> GDP + Thioredoxin (R02019, EC 1.17.4.1). Catalysed by ribonucleoside-diphosphate reductase alpha chain: AS19_07320; ribonucleoside-diphosphate reductase beta chain: AS19_07310.
4) dGDP <=> dGTP. ATP + dGDP <=> ADP + dGTP (R01857, EC 2.7.4.6). Catalysed by nucleoside-diphosphate kinase: AS19_19280.
5) New starting compound: CDP => dCDP. dCDP + Thioredoxin disulfide + H2O <=> Thioredoxin + CDP (R02024, EC 1.17.4.1). Catalysed by ribonucleoside-diphosphate reductase alpha chain: AS19_07320; ribonucleoside-diphosphate reductase beta chain: AS19_07310.
6) dCDP => dCTP. ATP + dCDP <=> ADP + dCTP (R02326, EC 2.7.4.6). Catalysed by nucleoside-diphosphate kinase: AS19_19280.
7) New starting compound: UDP => dUDP. dUDP + Thioredoxin disulfide + H2O <=> Thioredoxin + UDP (R02018, EC 1.17.4.1). Catalysed by ribonucleoside-diphosphate reductase alpha chain: AS19_07320; ribonucleoside-diphosphate reductase beta chain: AS19_07310.
8) dUDP => dUTP. ATP + dUDP <=> ADP + dUTP (R02331, EC 2.7.4.6). Catalysed by nucleoside-diphosphate kinase: AS19_19280.

[Adenine ribonucleotide degradation, AMP => Urate (module M00958, partly present)]
1) AMP => IMP. Reaction R00181. No gene is listed for this step.
2) IMP => Inosine. IMP + H2O <=> Inosine + Orthophosphate (R01126, EC 3.1.3.5, 3.1.3.-). Catalysed by 5'-nucleotidase: AS19_14860; GMP/IMP 5'-nucleotidase: AS19_02870.
3) From the substrate of step 1: AMP => Adenosine. AMP + H2O <=> Adenosine + Orthophosphate (R00183, EC 3.1.3.5). Catalysed by 5'-nucleotidase: AS19_14860.
4) Adenosine => Inosine. Adenosine + H2O <=> Inosine + Ammonia (R01560, EC 3.5.4.4). Catalysed by purine-nucleoside/S-methyl-5'-thioadenosine phosphorylase / adenosine deaminase: AS19_04920.
5) Inosine <=> Hypoxanthine. Inosine + Orthophosphate <=> Hypoxanthine + alpha-D-Ribose 1-phosphate (R01863, EC 2.4.2.1). Catalysed by purine-nucleoside/S-methyl-5'-thioadenosine phosphorylase / adenosine deaminase: AS19_04920; purine/pyrimidine-nucleoside phosphorylase: AS19_26870.
6) Hypoxanthine => Xanthine. Reaction R01768 or R01769. No gene is listed for this step.
7) Xanthine => Urate. Reaction R02103 or R02107. No gene is listed for this step.

[Guanine ribonucleotide degradation, GMP => Urate (module M00959, partly present)]
1) GMP => Guanosine. GMP + H2O <=> Guanosine + Orthophosphate (R01227, EC 3.1.3.5, 3.1.3.-). Catalysed by 5'-nucleotidase: AS19_14860; GMP/IMP 5'-nucleotidase: AS19_02870.
2) Guanosine <=> Guanine. Guanosine + Orthophosphate <=> Guanine + alpha-D-Ribose 1-phosphate (R02147, EC 2.4.2.1). Catalysed by purine-nucleoside/S-methyl-5'-thioadenosine phosphorylase / adenosine deaminase: AS19_04920; purine/pyrimidine-nucleoside phosphorylase: AS19_26870.
3) Guanine => Xanthine. Reaction R01676. No gene is listed for this step.
4) Xanthine => Urate. Reaction R02103 or R02107. No gene is listed for this step.

[Further reactions]
  D-Ribose 5-phosphate => 5-Phospho-alpha-D-ribose 1-diphosphate. ATP + D-Ribose 5-phosphate <=> AMP + 5-Phospho-alpha-D-ribose 1-diphosphate (R01049, EC 2.7.6.1). Catalysed by ribose-phosphate pyrophosphokinase: AS19_05320.
  AMP => Adenine. AMP + H2O <=> Adenine + D-Ribose 5-phosphate (R00182, EC 3.2.2.4). Catalysed by pyrimidine/purine-5'-nucleotide nucleosidase: AS19_06740.
  Hypoxanthine => IMP. IMP + Diphosphate <=> Hypoxanthine + 5-Phospho-alpha-D-ribose 1-diphosphate (R01132, EC 2.4.2.8). Catalysed by hypoxanthine phosphoribosyltransferase: AS19_10850.
  dAMP <=> dADP. ATP + dAMP <=> ADP + dADP (R01547, EC 2.7.4.3). Catalysed by adenylate kinase: AS19_08900.
  dAMP <=> Deoxyadenosine. dAMP + H2O <=> Deoxyadenosine + Orthophosphate (R02088, EC 3.1.3.5). Catalysed by 5'-nucleotidase: AS19_14860.
  Adenosine <=> Adenine. Adenosine + Orthophosphate <=> Adenine + alpha-D-Ribose 1-phosphate (R01561, EC 2.4.2.1). Catalysed by purine-nucleoside/S-methyl-5'-thioadenosine phosphorylase / adenosine deaminase: AS19_04920; purine/pyrimidine-nucleoside phosphorylase: AS19_26870.
  Xanthine => Xanthosine 5'-phosphate. Xanthosine 5'-phosphate + Diphosphate <=> Xanthine + 5-Phospho-alpha-D-ribose 1-diphosphate (R02142, EC 2.4.2.8). Catalysed by hypoxanthine phosphoribosyltransferase: AS19_10850.
  Xanthosine 5'-phosphate => Xanthosine. Xanthosine 5'-phosphate + H2O <=> Xanthosine + Orthophosphate (R02719, EC 3.1.3.5). Catalysed by 5'-nucleotidase: AS19_14860.
  Xanthosine <=> Xanthine. Xanthosine + Orthophosphate <=> Xanthine + alpha-D-Ribose 1-phosphate (R02297, EC 2.4.2.1). Catalysed by purine/pyrimidine-nucleoside phosphorylase: AS19_26870.
  Urea => HCO3- + Ammonia. Urea + 2 H2O <=> HCO3- + 2 Ammonia (R13420, EC 3.5.1.5). Catalysed by urease subunit alpha: AS19_27880; urease subunit beta: AS19_27890; urease subunit gamma: AS19_27900.
  P1,P4-Bis(5'-adenosyl)tetraphosphate => ADP. P1,P4-Bis(5'-adenosyl)tetraphosphate + H2O <=> 2 ADP (R00125, EC 3.6.1.41). Catalysed by bis(5'-nucleosyl)-tetraphosphatase (symmetrical): AS19_21140.
  ATP => AMP. ATP + H2O <=> AMP + Diphosphate (R00087, EC 3.6.1.9). Catalysed by nucleoside triphosphate diphosphatase: AS19_16770.
  ATP => 3',5'-Cyclic AMP. ATP <=> 3',5'-Cyclic AMP + Diphosphate (R00089, EC 4.6.1.1). Catalysed by adenylate cyclase: AS19_04500, AS19_09460.
  3',5'-Cyclic AMP => AMP. 3',5'-Cyclic AMP + H2O <=> AMP (R00191, EC 3.1.4.53). Catalysed by 3',5'-cyclic-AMP phosphodiesterase: AS19_25440.
  Guanine => GMP. GMP + Diphosphate <=> Guanine + 5-Phospho-alpha-D-ribose 1-diphosphate (R01229, EC 2.4.2.8). Catalysed by hypoxanthine phosphoribosyltransferase: AS19_10850.
  dGTP => dGMP. dGTP + H2O <=> dGMP + Diphosphate (R01855, EC 3.6.1.-). Catalysed by XTP/dITP diphosphohydrolase: AS19_26280.
  dGMP <=> Deoxyguanosine. dGMP + H2O <=> Deoxyguanosine + Orthophosphate (R01968, EC 3.1.3.5). Catalysed by 5'-nucleotidase: AS19_14860.
  dGMP <=> dGDP. ATP + dGMP <=> ADP + dGDP (R02090, EC 2.7.4.8). Catalysed by guanylate kinase: AS19_01840.
  N6-Succino-2-amino-2'-deoxyadenylate => dZMP. N6-Succino-2-amino-2'-deoxyadenylate <=> dZMP + Fumarate (R12851, EC 4.3.2.2). Catalysed by adenylosuccinate lyase: AS19_13450.
  dZMP => dZDP. dZMP + ATP <=> dZDP + ADP (R12852, EC 2.7.4.8). Catalysed by guanylate kinase: AS19_01840.
  dZDP => dZTP. dZDP + ATP <=> dZTP + ADP (R12853, EC 2.7.4.6). Catalysed by nucleoside-diphosphate kinase: AS19_19280.
  dGTP => Deoxyguanosine. dGTP + H2O <=> Deoxyguanosine + Triphosphate (R01856, EC 3.1.5.1). Catalysed by dGTPase: AS19_27010.
  GTP => GMP. GTP + H2O <=> GMP + Diphosphate (R00426, EC 3.6.1.9). Catalysed by nucleoside triphosphate diphosphatase: AS19_16770.
  GTP => Guanosine 3'-diphosphate 5'-triphosphate. ATP + GTP <=> AMP + Guanosine 3'-diphosphate 5'-triphosphate (R00429, EC 2.7.6.5). Catalysed by GTP pyrophosphokinase: AS19_16780; GTP diphosphokinase / guanosine-3',5'-bis(diphosphate) 3'-diphosphatase: AS19_01810.
  Guanosine 3'-diphosphate 5'-triphosphate <=> Guanosine 3',5'-bis(diphosphate). Guanosine 3'-diphosphate 5'-triphosphate + H2O <=> Guanosine 3',5'-bis(diphosphate) + Orthophosphate (R03409, EC 3.6.1.11, 3.6.1.40). Catalysed by exopolyphosphatase / guanosine-5'-triphosphate,3'-diphosphate pyrophosphatase: AS19_25210.
  Guanosine 3',5'-bis(diphosphate) <=> GDP. Guanosine 3',5'-bis(diphosphate) + H2O <=> GDP + Diphosphate (R00336, EC 3.1.7.2). Catalysed by GTP diphosphokinase / guanosine-3',5'-bis(diphosphate) 3'-diphosphatase: AS19_01810.
  GTP => 3',5'-Cyclic GMP. GTP <=> 3',5'-Cyclic GMP + Diphosphate (R00434, EC 4.6.1.1). Catalysed by adenylate cyclase: AS19_04500, AS19_09460.
  IDP <=> ITP. ATP + IDP <=> ADP + ITP (R00722, EC 2.7.4.6). Catalysed by nucleoside-diphosphate kinase: AS19_19280.
  ITP => IMP. ITP + H2O <=> IMP + Diphosphate (R00720, EC 3.6.1.66). Catalysed by XTP/dITP diphosphohydrolase: AS19_26280; nucleoside triphosphate diphosphatase: AS19_16770.
  ADP-ribose => D-Ribose 5-phosphate. ADP-ribose + H2O <=> AMP + D-Ribose 5-phosphate (R01054, EC 3.6.1.13, 3.6.1.-). Catalysed by ADP-ribose diphosphatase: AS19_25460; ADP compounds hydrolase: AS19_02880.
  alpha-D-Ribose 1-phosphate <=> D-Ribose 5-phosphate (R01057, EC 5.4.2.2). Catalysed by phosphomannomutase / phosphoglucomutase: AS19_02180, AS19_09990.
  XTP => Xanthosine 5'-phosphate. XTP + H2O <=> Xanthosine 5'-phosphate + Diphosphate (R02720, EC 3.6.1.66). Catalysed by XTP/dITP diphosphohydrolase: AS19_26280.
  dIDP <=> dITP. ATP + dIDP <=> ADP + dITP (R03530, EC 2.7.4.6). Catalysed by nucleoside-diphosphate kinase: AS19_19280.
  dITP => 2'-Deoxyinosine 5'-phosphate. dITP + H2O <=> 2'-Deoxyinosine 5'-phosphate + Diphosphate (R03531, EC 3.6.1.66). Catalysed by XTP/dITP diphosphohydrolase: AS19_26280.
  2',3'-Cyclic AMP => 3'-AMP. 2',3'-Cyclic AMP + H2O <=> 3'-AMP (R03537, EC 3.1.4.16). Catalysed by 2',3'-cyclic-nucleotide 2'-phosphodiesterase / 3'-nucleotidase: AS19_27580.
  3'-AMP => Adenosine. 3'-AMP + H2O <=> Adenosine + Orthophosphate (R01562, EC 3.1.3.6). Catalysed by 2',3'-cyclic-nucleotide 2'-phosphodiesterase / 3'-nucleotidase: AS19_27580.
  2',3'-Cyclic GMP => Guanosine 3'-phosphate. 2',3'-Cyclic GMP + H2O <=> Guanosine 3'-phosphate (R05135, EC 3.1.4.16). Catalysed by 2',3'-cyclic-nucleotide 2'-phosphodiesterase / 3'-nucleotidase: AS19_27580.
  Guanosine 3'-phosphate => Guanosine. Guanosine 3'-phosphate + H2O <=> Guanosine + Orthophosphate (R02148, EC 3.1.3.6). Catalysed by 2',3'-cyclic-nucleotide 2'-phosphodiesterase / 3'-nucleotidase: AS19_27580.
  Sulfate => Adenylyl sulfate. ATP + Sulfate <=> Diphosphate + Adenylyl sulfate (R00529, EC 2.7.7.4). Catalysed by sulfate adenylyltransferase: AS19_07520.
  Adenylyl sulfate => 3'-Phosphoadenylyl sulfate. ATP + Adenylyl sulfate <=> ADP + 3'-Phosphoadenylyl sulfate (R00509, EC 2.7.1.25). Catalysed by adenylylsulfate kinase: AS19_09920.

[Modules complete in this genome]
  De novo purine biosynthesis, PRPP + glutamine => IMP (M00048)
  Adenine ribonucleotide biosynthesis, IMP => ADP,ATP (M00049)
  Guanine ribonucleotide biosynthesis, IMP => GDP,GTP (M00050)
  Deoxyribonucleotide biosynthesis, ADP/GDP/CDP/UDP => dATP/dGTP/dCTP/dUTP (M00053)
  PRPP biosynthesis, ribose-5P => PRPP (M00005)
